Pathway: Metabolic pathways - Mycoplasmopsis pullorum
KEGG pathway mpul01100
Organism: Mycoplasmopsis pullorum (Prokaryotes > Bacteria > Mycoplasmatota > Mycoplasmopsis)
Derived from the reference map by orthology, which does not show that the pathway is active here.
Only part of this genome's gene assignments is listed here.
Class: Pathway map

## Glycolysis (Embden-Meyerhof pathway), glucose => pyruvate (module M00001, complete in this genome)
1) alpha-D-Glucose <=> alpha-D-Glucose 6-phosphate. ATP + alpha-D-Glucose <=> ADP + alpha-D-Glucose 6-phosphate (R01786, EC 2.7.1.2). Catalysed by glucokinase: BLA55_00010, BLA55_03725, BLA55_04060.
2) alpha-D-Glucose 6-phosphate <=> D-Fructose 6-phosphate (R13199, EC 5.3.1.9). Catalysed by glucose-6-phosphate isomerase: BLA55_02620.
3) D-Fructose 6-phosphate <=> D-Fructose 1,6-bisphosphate. ATP + D-Fructose 6-phosphate <=> ADP + D-Fructose 1,6-bisphosphate (R00756, EC 2.7.1.11). Catalysed by 6-phosphofructokinase 1: BLA55_03110.
4) D-Fructose 1,6-bisphosphate <=> Glycerone phosphate + D-Glyceraldehyde 3-phosphate (R01068, EC 4.1.2.13). Catalysed by fructose-bisphosphate aldolase, class II: BLA55_00605.
5) Glycerone phosphate <=> D-Glyceraldehyde 3-phosphate. D-Glyceraldehyde 3-phosphate <=> Glycerone phosphate (R01015, EC 5.3.1.1). Catalysed by triosephosphate isomerase (TIM): BLA55_02240.
6) D-Glyceraldehyde 3-phosphate <=> 3-Phospho-D-glyceroyl phosphate. D-Glyceraldehyde 3-phosphate + Orthophosphate + NAD+ <=> 3-Phospho-D-glyceroyl phosphate + NADH + H+ (R01061, EC 1.2.1.12). Catalysed by glyceraldehyde 3-phosphate dehydrogenase (phosphorylating): BLA55_00570.
7) 3-Phospho-D-glyceroyl phosphate <=> 3-Phospho-D-glycerate. ATP + 3-Phospho-D-glycerate <=> ADP + 3-Phospho-D-glyceroyl phosphate (R01512, EC 2.7.2.3). Catalysed by phosphoglycerate kinase: BLA55_00740.
8) 3-Phospho-D-glycerate <=> 2-Phospho-D-glycerate. 2-Phospho-D-glycerate <=> 3-Phospho-D-glycerate (R01518, EC 5.4.2.12). Catalysed by 2,3-bisphosphoglycerate-independent phosphoglycerate mutase: BLA55_02260.
9) 2-Phospho-D-glycerate <=> Phosphoenolpyruvate. 2-Phospho-D-glycerate <=> Phosphoenolpyruvate + H2O (R00658, EC 4.2.1.11). Catalysed by enolase 1/2/3: BLA55_01300.
10) Phosphoenolpyruvate <=> Pyruvate. ATP + Pyruvate <=> ADP + Phosphoenolpyruvate (R00200, EC 2.7.1.40). Catalysed by pyruvate kinase: BLA55_02080.

## Further reactions
  D-Fructose 6-phosphate + D-Glyceraldehyde 3-phosphate <=> D-Erythrose 4-phosphate + D-Xylulose 5-phosphate (R01067, EC 2.2.1.1). Catalysed by transketolase: BLA55_02910.
  D-Erythrose 4-phosphate + Glycerone phosphate <=> Sedoheptulose 1,7-bisphosphate. Sedoheptulose 1,7-bisphosphate <=> Glycerone phosphate + D-Erythrose 4-phosphate (R01829, EC 4.1.2.13). Catalysed by fructose-bisphosphate aldolase, class II: BLA55_00605.
  Sedoheptulose 7-phosphate + D-Glyceraldehyde 3-phosphate <=> D-Ribose 5-phosphate + D-Xylulose 5-phosphate (R01641, EC 2.2.1.1). Catalysed by transketolase: BLA55_02910.
  GTP <=> Formamidopyrimidine nucleoside triphosphate. GTP + H2O <=> Formamidopyrimidine nucleoside triphosphate (R00428, EC 3.5.4.16). Catalysed by GTP cyclohydrolase I: BLA55_00305.
  Formamidopyrimidine nucleoside triphosphate <=> 2,5-Diaminopyrimidine nucleoside triphosphate. Formamidopyrimidine nucleoside triphosphate + H2O <=> 2,5-Diaminopyrimidine nucleoside triphosphate + Formate (R05046, EC 3.5.4.16). Catalysed by GTP cyclohydrolase I: BLA55_00305.
  2,5-Diaminopyrimidine nucleoside triphosphate <=> 2,5-Diamino-6-(5'-triphosphoryl-3',4'-trihydroxy-2'-oxopentyl)-amino-4-oxopyrimidine (R05048, EC 3.5.4.16). Catalysed by GTP cyclohydrolase I: BLA55_00305.
  2,5-Diamino-6-(5'-triphosphoryl-3',4'-trihydroxy-2'-oxopentyl)-amino-4-oxopyrimidine <=> 7,8-Dihydroneopterin 3'-triphosphate. 7,8-Dihydroneopterin 3'-triphosphate + H2O <=> 2,5-Diamino-6-(5'-triphosphoryl-3',4'-trihydroxy-2'-oxopentyl)-amino-4-oxopyrimidine (R04639, EC 3.5.4.16). Catalysed by GTP cyclohydrolase I: BLA55_00305.
  Glycine <=> L-Serine. 5,10-Methylenetetrahydrofolate + Glycine + H2O <=> Tetrahydrofolate + L-Serine (R00945, EC 2.1.2.1). Catalysed by glycine hydroxymethyltransferase: glyA (BLA55_01405).
  alpha-D-Glucose 6-phosphate <=> beta-D-Glucose 6-phosphate (R02739, EC 5.3.1.9). Catalysed by glucose-6-phosphate isomerase: BLA55_02620.
  L-Glutamate <=> L-Glutamyl-tRNA(Glu). tRNA(Glu) + L-Glutamate + ATP <=> L-Glutamyl-tRNA(Glu) + Diphosphate + AMP (R05578, EC 6.1.1.24). Catalysed by nondiscriminating glutamyl-tRNA synthetase: BLA55_02700.
  Glycine <=> Ammonia. Glycine + Tetrahydrofolate + NAD+ <=> 5,10-Methylenetetrahydrofolate + Ammonia + CO2 + NADH + H+ (R01221, EC 1.4.1.27). Catalysed by dihydrolipoyl dehydrogenase: BLA55_03250.
  Uridine <=> alpha-D-Ribose 1-phosphate. Uridine + Orthophosphate <=> Uracil + alpha-D-Ribose 1-phosphate (R01876, EC 2.4.2.2). Catalysed by pyrimidine-nucleoside phosphorylase: deoA (BLA55_01035).
  Adenylyl-[sulfur-carrier protein] <=> Thiocarboxy-[sulfur-carrier protein]. [Enzyme]-S-sulfanylcysteine + Adenylyl-[sulfur-carrier protein] + Reduced acceptor <=> AMP + Thiocarboxy-[sulfur-carrier protein] + [Enzyme]-cysteine + Acceptor (R07461, EC 2.8.1.4). Catalysed by tRNA uracil 4-sulfurtransferase: BLA55_02315.
  Enzyme N6-(dihydrolipoyl)lysine <=> Enzyme N6-(lipoyl)lysine. Enzyme N6-(dihydrolipoyl)lysine + NAD+ <=> Enzyme N6-(lipoyl)lysine + NADH + H+ (R07618, EC 1.8.1.4). Catalysed by dihydrolipoyl dehydrogenase: BLA55_03250.
  D-4'-Phosphopantothenate <=> (R)-4'-Phosphopantothenoyl-L-cysteine. CTP + D-4'-Phosphopantothenate + L-Cysteine <=> CMP + Diphosphate + (R)-4'-Phosphopantothenoyl-L-cysteine (R04231, EC 6.3.2.5). Catalysed by phosphopantothenoylcysteine decarboxylase / phosphopantothenate---cysteine ligase: BLA55_01325.
  (R)-4'-Phosphopantothenoyl-L-cysteine <=> Pantetheine 4'-phosphate. (R)-4'-Phosphopantothenoyl-L-cysteine <=> Pantetheine 4'-phosphate + CO2 (R03269, EC 4.1.1.36). Catalysed by phosphopantothenoylcysteine decarboxylase / phosphopantothenate---cysteine ligase: BLA55_01325.
  2-Dehydro-3-deoxy-D-gluconate <=> 2-Dehydro-3-deoxy-6-phospho-D-gluconate. ATP + 2-Dehydro-3-deoxy-D-gluconate <=> ADP + 2-Dehydro-3-deoxy-6-phospho-D-gluconate (R01541, EC 2.7.1.45). Catalysed by 2-dehydro-3-deoxygluconokinase: BLA55_00245.
  2-trans,6-trans-Farnesal <=> Farnesoic acid. 2-trans,6-trans-Farnesal + NAD+ + H2O <=> Farnesoic acid + NADH + H+ (R08146, EC 1.2.1.3). Catalysed by aldehyde dehydrogenase (NAD+): BLA55_03690.
  3-Aminopropanal <=> beta-Alanine. 3-Aminopropanal + NAD+ + H2O <=> beta-Alanine + NADH + H+ (R00904, EC 1.2.1.3). Catalysed by aldehyde dehydrogenase (NAD+): BLA55_03690.
  S-Adenosyl-L-methionine <=> S-Adenosyl-L-homocysteine. S-Adenosyl-L-methionine + DNA cytosine <=> S-Adenosyl-L-homocysteine + 5-Methylcytosine in DNA (R04858, EC 2.1.1.37). Catalysed by DNA (cytosine-5)-methyltransferase 1: BLA55_00280.
  N4-Acetylaminobutanal <=> 4-Acetamidobutanoate. N4-Acetylaminobutanal + NAD+ + H2O <=> 4-Acetamidobutanoate + NADH + H+ (R05050, EC 1.2.1.3). Catalysed by aldehyde dehydrogenase (NAD+): BLA55_03690.
  Dihydrolipoylprotein <=> Lipoylprotein. Dihydrolipoylprotein + NAD+ <=> Lipoylprotein + NADH + H+ (R03815, EC 1.8.1.4). Catalysed by dihydrolipoyl dehydrogenase: BLA55_03250.
  2,5-Dioxopentanoate <=> 2-Oxoglutarate. 2,5-Dioxopentanoate + NADP+ + H2O <=> 2-Oxoglutarate + NADPH + H+ (R00264, EC 1.2.1.3). Catalysed by aldehyde dehydrogenase (NAD+): BLA55_03690.
  Starch <=> D-Glucose 1-phosphate. Starch + Orthophosphate <=> Amylose + D-Glucose 1-phosphate (R02111, EC 2.4.1.1). Catalysed by pullulanase: BLA55_00030.
  2-Oxoadipate <=> Glutaryl-CoA. 2-Oxoadipate + CoA + NAD+ <=> Glutaryl-CoA + CO2 + NADH + H+ (R01933, EC 1.2.1.-). Catalysed by dihydrolipoyl dehydrogenase: BLA55_03250.
  Octanoic acid <=> [Lipoyl-carrier protein E2]-N6-octanoyl-L-lysine. ATP + Octanoic acid + Lipoyl-carrier protein E2 <=> [Lipoyl-carrier protein E2]-N6-octanoyl-L-lysine + AMP + Diphosphate (R12429, EC 6.3.1.20). Catalysed by lipoate---protein ligase: BLA55_01205.
  Retinol <=> Retinal. Retinol + NAD+ <=> Retinal + NADH + H+ (R02124, EC 1.1.1.1). Catalysed by alcohol dehydrogenase, propanol-preferring: BLA55_02980.
  Acetaldehyde <=> Acetate. Acetaldehyde + NAD+ + H2O <=> Acetate + NADH + H+ (R00710, EC 1.2.1.3). Catalysed by aldehyde dehydrogenase (NAD+): BLA55_03690.
  Pyruvate <=> Acetyl-CoA. Pyruvate + CoA + NAD+ <=> Acetyl-CoA + CO2 + NADH + H+ (R00209, EC 1.2.1.104). Catalysed by pyruvate dehydrogenase E1 component subunit alpha: BLA55_03235; pyruvate dehydrogenase E1 component subunit beta: BLA55_03240; dihydrolipoyl dehydrogenase: BLA55_03250; pyruvate dehydrogenase E2 component (dihydrolipoyllysine-residue acetyltransferase): BLA55_03245.
  Phosphoenolpyruvate <=> Pyruvate. Nucleoside triphosphate + Pyruvate <=> NDP + Phosphoenolpyruvate (R02320, EC 2.7.1.40). Catalysed by pyruvate kinase: BLA55_02080.
  2-Oxoglutarate <=> Succinyl-CoA. 2-Oxoglutarate + CoA + NAD+ <=> Succinyl-CoA + CO2 + NADH + H+ (R08549, EC 1.2.1.105). Catalysed by dihydrolipoyl dehydrogenase: BLA55_03250.
  (S)-Methylmalonate semialdehyde <=> Methylmalonate. (S)-Methylmalonate semialdehyde + NAD+ + H2O <=> Methylmalonate + NADH + H+ (R03869, EC 1.2.1.3). Catalysed by aldehyde dehydrogenase (NAD+): BLA55_03690.
  GDP <=> GTP. GTP + Pyruvate <=> GDP + Phosphoenolpyruvate (R00430, EC 2.7.1.40). Catalysed by pyruvate kinase: BLA55_02080.
  dATP <=> dADP. dATP + Pyruvate <=> dADP + Phosphoenolpyruvate (R01138, EC 2.7.1.40). Catalysed by pyruvate kinase: BLA55_02080.
  D-Fructose 1-phosphate <=> Glycerone phosphate. D-Fructose 1-phosphate <=> Glycerone phosphate + D-Glyceraldehyde (R02568, EC 4.1.2.13). Catalysed by fructose-bisphosphate aldolase, class II: BLA55_00605.
  beta-D-Glucose <=> beta-D-Glucose 6-phosphate. ATP + beta-D-Glucose <=> ADP + beta-D-Glucose 6-phosphate (R01600, EC 2.7.1.2). Catalysed by glucokinase: BLA55_00010, BLA55_03725, BLA55_04060.
  alpha-D-Glucose 6-phosphate <=> alpha-D-Glucose. Protein N(pi)-phospho-L-histidine + D-Glucose <=> Protein histidine + alpha-D-Glucose 6-phosphate (R02738, EC 2.7.1.199). Catalysed by sugar PTS system EIIA component: BLA55_01065, BLA55_02370; maltose/glucose PTS system EIICB component: BLA55_01685; glucose PTS system EIICBA or EIICB component: BLA55_01085.
  Cytidine <=> Cytosine. Cytidine + Orthophosphate <=> Cytosine + alpha-D-Ribose 1-phosphate (R02296, EC 2.4.2.2). Catalysed by pyrimidine-nucleoside phosphorylase: deoA.
  L-Serine <=> 5,10-Methylenetetrahydromethanopterin. L-Serine + 5,6,7,8-Tetrahydromethanopterin <=> 5,10-Methylenetetrahydromethanopterin + Glycine + H2O (R09099, EC 2.1.2.1). Catalysed by glycine hydroxymethyltransferase: glyA.
  alpha-D-Ribose 1-phosphate <=> D-Ribose 5-phosphate (R01057, EC 5.4.2.7). Catalysed by phosphopentomutase: BLA55_03060.
  D-Glucuronolactone <=> D-Glucarate. D-Glucuronolactone + NAD+ + 2 H2O <=> D-Glucarate + NADH + H+ (R02957, EC 1.2.1.3). Catalysed by aldehyde dehydrogenase (NAD+): BLA55_03690.
  Indole-3-acetaldehyde <=> Indole-3-acetate. Indole-3-acetaldehyde + NAD+ + H2O <=> Indole-3-acetate + NADH + H+ (R02678, EC 1.2.1.3). Catalysed by aldehyde dehydrogenase (NAD+): BLA55_03690.
  dGDP <=> dGTP. dGTP + Pyruvate <=> dGDP + Phosphoenolpyruvate (R01858, EC 2.7.1.40). Catalysed by pyruvate kinase: BLA55_02080.
  Thymine <=> Thymidine. Thymidine + Orthophosphate <=> Thymine + 2-Deoxy-D-ribose 1-phosphate (R01570, EC 2.4.2.2). Catalysed by pyrimidine-nucleoside phosphorylase: deoA.
  Starch <=> Dextrin. Starch <=> Dextrin + Maltose (R02112, EC 3.2.1.1). Catalysed by alpha-amylase: BLA55_00075, BLA55_03790.
  Maltodextrin <=> Maltose. Maltodextrin + H2O <=> Maltose (R11262, EC 3.2.1.1). Catalysed by alpha-amylase: BLA55_00075, BLA55_03790.
  D-Tagatose 6-phosphate <=> D-Tagatose 1,6-bisphosphate. D-Tagatose 6-phosphate + ATP <=> D-Tagatose 1,6-bisphosphate + ADP (R03236, EC 2.7.1.11). Catalysed by 6-phosphofructokinase 1: BLA55_03110.
  D-Tagatose 6-phosphate <=> D-Tagatose 1,6-bisphosphate. CTP + D-Tagatose 6-phosphate <=> CDP + D-Tagatose 1,6-bisphosphate (R03237, EC 2.7.1.11). Catalysed by 6-phosphofructokinase 1: BLA55_03110.
  D-Tagatose 6-phosphate <=> D-Tagatose 1,6-bisphosphate. UTP + D-Tagatose 6-phosphate <=> UDP + D-Tagatose 1,6-bisphosphate (R03238, EC 2.7.1.11). Catalysed by 6-phosphofructokinase 1: BLA55_03110.
  D-Tagatose 6-phosphate <=> D-Tagatose 1,6-bisphosphate. ITP + D-Tagatose 6-phosphate <=> IDP + D-Tagatose 1,6-bisphosphate (R03239, EC 2.7.1.11). Catalysed by 6-phosphofructokinase 1: BLA55_03110.
  Glycerone <=> Glycerone phosphate. Phosphoenolpyruvate + Glycerone <=> Pyruvate + Glycerone phosphate (R01012, EC 2.7.1.121). Catalysed by phosphoenolpyruvate---glycerone phosphotransferase subunit DhaM: BLA55_00355.
  4-Aminobutyraldehyde <=> 4-Aminobutanoate. 4-Aminobutyraldehyde + NADP+ + H2O <=> 4-Aminobutanoate + NADPH + H+ (R01986, EC 1.2.1.3). Catalysed by aldehyde dehydrogenase (NAD+): BLA55_03690.
  4-Aminobutyraldehyde <=> 4-Aminobutanoate. 4-Aminobutyraldehyde + NAD+ + H2O <=> 4-Aminobutanoate + NADH + H+ (R02549, EC 1.2.1.3). Catalysed by aldehyde dehydrogenase (NAD+): BLA55_03690.
  3,4-Dihydroxymandelaldehyde <=> 3,4-Dihydroxyphenylethyleneglycol. 3,4-Dihydroxyphenylethyleneglycol + NAD+ <=> 3,4-Dihydroxymandelaldehyde + NADH + H+ (R04880, EC 1.1.1.1). Catalysed by alcohol dehydrogenase, propanol-preferring: BLA55_02980.
  3'-Phosphoadenylyl sulfate <=> Adenylyl sulfate. 3'-Phosphoadenylyl sulfate + H2O <=> Adenylyl sulfate + Orthophosphate (R00508, EC 3.1.3.7). Catalysed by bifunctional oligoribonuclease and PAP phosphatase NrnA: BLA55_02225.
  sn-Glycerol 3-phosphate <=> Glycerone phosphate. sn-Glycerol 3-phosphate + NAD+ <=> Glycerone phosphate + NADH + H+ (R00842, EC 1.1.1.94). Catalysed by glycerol-3-phosphate dehydrogenase (NAD(P)+): BLA55_02050.
  sn-Glycerol 3-phosphate <=> Glycerone phosphate. sn-Glycerol 3-phosphate + NADP+ <=> Glycerone phosphate + NADPH + H+ (R00844, EC 1.1.1.94). Catalysed by glycerol-3-phosphate dehydrogenase (NAD(P)+): BLA55_02050.
  sn-Glycerol 3-phosphate <=> Glycerol. ATP + Glycerol <=> ADP + sn-Glycerol 3-phosphate (R00847, EC 2.7.1.30). Catalysed by glycerol kinase: BLA55_00460.
  sn-Glycerol 3-phosphate <=> 1-Acyl-sn-glycerol 3-phosphate. Acyl phosphate + sn-Glycerol 3-phosphate <=> 1-Acyl-sn-glycerol 3-phosphate + Orthophosphate (R12241, EC 2.3.1.275). Catalysed by acyl phosphate:glycerol-3-phosphate acyltransferase: BLA55_00870.
  D-Glucose 6-phosphate <=> D-Glucose. ATP + D-Glucose <=> ADP + D-Glucose 6-phosphate (R00299, EC 2.7.1.2). Catalysed by glucokinase: BLA55_00010, BLA55_03725, BLA55_04060.
  D-Glucose 6-phosphate <=> D-Fructose 6-phosphate (R00771, EC 5.3.1.9). Catalysed by glucose-6-phosphate isomerase: BLA55_02620.
  L-Asparagine <=> L-Aspartate. ATP + L-Aspartate + Ammonia <=> AMP + Diphosphate + L-Asparagine (R00483, EC 6.3.1.1). Catalysed by aspartate--ammonia ligase: BLA55_00510.
  Ethanol <=> Acetaldehyde. Ethanol + NAD+ <=> Acetaldehyde + NADH + H+ (R00754, EC 1.1.1.1). Catalysed by alcohol dehydrogenase, propanol-preferring: BLA55_02980.
  ADP-ribose <=> D-Ribose 5-phosphate. ADP-ribose + H2O <=> AMP + D-Ribose 5-phosphate (R01054, EC 3.6.1.13, 3.6.1.-). Catalysed by ADP-ribose diphosphatase: BLA55_01740.
  Imidazole-4-acetaldehyde <=> Imidazole-4-acetate. Imidazole-4-acetaldehyde + NAD+ + H2O <=> Imidazole-4-acetate + NADH + H+ (R04065, EC 1.2.1.3). Catalysed by aldehyde dehydrogenase (NAD+): BLA55_03690.
  Deoxyuridine <=> Uracil. Deoxyuridine + Orthophosphate <=> Uracil + 2-Deoxy-D-ribose 1-phosphate (R02484, EC 2.4.2.2). Catalysed by pyrimidine-nucleoside phosphorylase: deoA.
  beta-D-Fructose 6-phosphate <=> alpha-D-Glucose 6-phosphate. alpha-D-Glucose 6-phosphate <=> beta-D-Fructose 6-phosphate (R02740, EC 5.3.1.9). Catalysed by glucose-6-phosphate isomerase: BLA55_02620.
  2-Deoxy-D-ribose 1-phosphate <=> 2-Deoxy-D-ribose 5-phosphate (R02749, EC 5.4.2.7). Catalysed by phosphopentomutase: BLA55_03060.
  4-Trimethylammoniobutanal <=> 4-Trimethylammoniobutanoate. 4-Trimethylammoniobutanal + NAD+ + H2O <=> 4-Trimethylammoniobutanoate + NADH + H+ (R03283, EC 1.2.1.3). Catalysed by aldehyde dehydrogenase (NAD+): BLA55_03690.
  Glutaminyl-tRNA <=> L-Glutamyl-tRNA(Gln). Glutaminyl-tRNA + L-Glutamate + Orthophosphate + ADP <=> L-Glutamyl-tRNA(Gln) + L-Glutamine + ATP + H2O (R03905, EC 6.3.5.7). Catalysed by aspartyl-tRNA(Asn)/glutamyl-tRNA(Gln) amidotransferase subunit B: BLA55_02745; aspartyl-tRNA(Asn)/glutamyl-tRNA(Gln) amidotransferase subunit C: BLA55_02735.
  L-Glutamyl-tRNA(Gln) <=> L-Glutamate. ATP + L-Glutamate + tRNA(Gln) <=> AMP + Diphosphate + L-Glutamyl-tRNA(Gln) (R03651, EC 6.1.1.24). Catalysed by nondiscriminating glutamyl-tRNA synthetase: BLA55_02700.
  5-Hydroxyindoleacetaldehyde <=> 5-Hydroxyindoleacetate. 5-Hydroxyindoleacetaldehyde + NAD+ + H2O <=> 5-Hydroxyindoleacetate + H+ + NADH (R04903, EC 1.2.1.3). Catalysed by aldehyde dehydrogenase (NAD+): BLA55_03690.
  L-Selenomethionine <=> Selenomethionyl-tRNA(Met). ATP + L-Selenomethionine + tRNA(Met) <=> AMP + Diphosphate + Selenomethionyl-tRNA(Met) (R04773, EC 6.1.1.10). Catalysed by methionyl-tRNA synthetase: BLA55_02100.
  trans-3-Chloroacrylic acid <=> trans-3-Chloroallyl aldehyde. trans-3-Chloroallyl aldehyde + H2O <=> trans-3-Chloroacrylic acid + 2 H+ (R05237, EC 1.2.1.3). Catalysed by aldehyde dehydrogenase (NAD+): BLA55_03690.
  trans-3-Chloroallyl aldehyde <=> trans-3-Chloro-2-propene-1-ol. trans-3-Chloro-2-propene-1-ol + NAD+ <=> trans-3-Chloroallyl aldehyde + NADH + H+ (R05233, EC 1.1.1.1). Catalysed by alcohol dehydrogenase, propanol-preferring: BLA55_02980.
  cis-3-Chloroacrylic acid <=> cis-3-Chloroallyl aldehyde. cis-3-Chloroallyl aldehyde + H2O <=> cis-3-Chloroacrylic acid + 2 H+ (R05238, EC 1.2.1.3). Catalysed by aldehyde dehydrogenase (NAD+): BLA55_03690.
  cis-3-Chloroallyl aldehyde <=> cis-3-Chloro-2-propene-1-ol. cis-3-Chloro-2-propene-1-ol + NAD+ <=> cis-3-Chloroallyl aldehyde + NADH + H+ (R05234, EC 1.1.1.1). Catalysed by alcohol dehydrogenase, propanol-preferring: BLA55_02980.
  Chloroacetic acid <=> Chloroacetaldehyde. Chloroacetaldehyde + NAD+ + H2O <=> Chloroacetic acid + NADH + H+ (R05286, EC 1.2.1.3). Catalysed by aldehyde dehydrogenase (NAD+): BLA55_03690.
  (R)-Lipoate <=> Lipoyl-AMP. ATP + (R)-Lipoate <=> Diphosphate + Lipoyl-AMP (R07770, EC 6.3.1.20). Catalysed by lipoate---protein ligase: BLA55_01205.
  N-Acetyl-D-galactosamine <=> N-Acetyl-D-galactosamine 6-phosphate. N-Acetyl-D-galactosamine + Protein N(pi)-phospho-L-histidine <=> N-Acetyl-D-galactosamine 6-phosphate + Protein histidine (R08366, EC 2.7.1.-). Catalysed by N-acetylgalactosamine PTS system EIIB component: BLA55_00210; N-acetylgalactosamine PTS system EIID component: BLA55_00220.
  (R)-Lipoate <=> Enzyme N6-(lipoyl)lysine. ATP + (R)-Lipoate + [Lipoyl-carrier protein]-L-lysine <=> Protein N6-(lipoyl)lysine + AMP + Diphosphate (R11143, EC 6.3.1.20). Catalysed by lipoate---protein ligase: BLA55_01205.
  (R)-Lipoate <=> Lipoylprotein. ATP + (R)-Lipoate + Glycine cleavage system H <=> Lipoylprotein + AMP + Diphosphate (R12433, EC 6.3.1.20). Catalysed by lipoate---protein ligase: BLA55_01205.
  Dihydrolipoate <=> Dihydrolipoyl-AMP. ATP + Dihydrolipoate <=> Dihydrolipoyl-AMP + Diphosphate (R12434). Catalysed by lipoate---protein ligase: BLA55_01205.

## Other genes on the map
  BLA55_00935: ATP synthase F1 subunit epsilon [K02114]

## Modules complete in this genome
  Glycolysis, core module involving three-carbon compounds (M00002)
  Glycolysis (Embden-Meyerhof pathway), glucose => pyruvate (M00001)
  Coenzyme A biosynthesis, pantothenate => CoA (M00120)
  F-type ATPase, prokaryotes and chloroplasts (M00157)
  Pyruvate oxidation, pyruvate => acetyl-CoA (M00307)

## Related pathways
  Glycolysis / Gluconeogenesis; Citrate cycle (TCA cycle); Pentose phosphate pathway; Pentose and glucuronate interconversions; Fructose and mannose metabolism; Galactose metabolism; Ascorbate and aldarate metabolism; Fatty acid degradation; Oxidative phosphorylation; Arginine biosynthesis; Purine metabolism; Pyrimidine metabolism; Alanine, aspartate and glutamate metabolism; Glycine, serine and threonine metabolism; Cysteine and methionine metabolism; Valine, leucine and isoleucine degradation; Lysine degradation; Arginine and proline metabolism; Histidine metabolism; Tryptophan metabolism; Taurine and hypotaurine metabolism; Selenocompound metabolism; Cyanoamino acid metabolism; Glutathione metabolism; Starch and sucrose metabolism; Amino sugar and nucleotide sugar metabolism; Glycerolipid metabolism; Glycerophospholipid metabolism; Pyruvate metabolism; Chloroalkane and chloroalkene degradation; Naphthalene degradation; Glyoxylate and dicarboxylate metabolism; Propanoate metabolism; One carbon pool by folate; Methane metabolism; Carbon fixation by Calvin cycle; Other carbon fixation pathways; Thiamine metabolism; Riboflavin metabolism; Nicotinate and nicotinamide metabolism; Pantothenate and CoA biosynthesis; Lipoic acid metabolism; Folate biosynthesis
